The Consensus Genome-Scale Metabolic Model of Yeast (hongzhonglu/digital_cell_course): Transport [erm, er]
Organism: Saccharomyces cerevisiae S288C
5 reactions and 1 gene.

1. lignoceric acid transport, ER membrane-ER
   lignoceric acid [endoplasmic reticulum membrane] ⇌ lignoceric acid [endoplasmic reticulum]
   MetaNetX MNXR128298

2. cerotic acid transport, ER membrane-ER
   cerotic acid [endoplasmic reticulum membrane] ⇌ cerotic acid [endoplasmic reticulum]
   MetaNetX MNXR136128

3. ergosterol transport, ER-ER membrane
   ergosterol [endoplasmic reticulum] ⇌ ergosterol [endoplasmic reticulum membrane]
   MetaNetX MNXR97950

4. phosphate transport, ER-ER membrane
   phosphate [endoplasmic reticulum] → phosphate [endoplasmic reticulum membrane]
   MetaNetX MNXR102871

5. Probable ATP-dependent permease
   cholesterol [endoplasmic reticulum] ⇌ cholesterol [endoplasmic reticulum membrane]
   Genes: ADP1
   Note: added after new annotation (PR #142)